One subsystem of 879307.3 (emmamglass/bacterialvaginosis_interactions), a genome-scale metabolic model of Gardnerella vaginalis 315-A: 12 reactions and 13 genes.
The model file names no subsystems; reactions are grouped by the subsystem or pathway that their identifiers have in BiGG, VMH, KEGG or MetaCyc, so a group may be only a fragment of its pathway.
The model names genes by KEGG entries, such as gvg:HMPREF0421_20594. These are probably homologs, not this organism's own genes.

- ATP + NAD <=> NADP + ADP + H+ in the cytosol. Rxnbwi-19.X (EC 2.7.1.23), encoded by gvg:HMPREF0421_20594.
- H2O + NAD => AMP + 2 H+ + Nicotinamide ribonucleotide in the cytosol. NAD diphosphatase (EC 3.6.1.22, 3.6.1.9), encoded by poc:NCTC13071_01717.
- Nicotinamide ribonucleotide + ATP <=> NAD + PPi in the cytosol. Atp:Nicotinamide-Nucleotide Adenylyltransferase, Nucleus (EC 2.7.7.1, 2.7.7.18), encoded by mul:MUL_3692 or gvh:HMPREF9231_0707.
- H2O + Nicotinamide ribonucleotide <=> NH3 + Nicotinate ribonucleotide in the cytosol. Nicotinamide-D-ribonucleotide amidohydrolase (EC 3.5.1.42), encoded by gvg:HMPREF0421_20869.
- Nicotinate ribonucleotide + PPi <=> PRPP + Niacin in the cytosol. Nicotinate Phosphoribosyltransferase (EC 2.4.2.11), encoded by aaxa:NCTC10138_01451 or gvh:HMPREF9231_0401.
- Nicotinamide + H2O <=> NH3 + Niacin in the cytosol. Nicotinamidase (EC 3.5.1.19, 3.5.1.4), encoded by tep:TepRe1_1603.
- ATP + Nicotinate ribonucleotide => Deamido-NAD + PPi in the cytosol. Atp:Nicotinamide-Nucleotide Adenylyltransferase, Nucleus (EC 2.7.7.1, 2.7.7.18), encoded by mul:MUL_3692 or gvh:HMPREF9231_0707.
- H2O + ATP + L-Glutamine + Deamido-NAD => NAD + PPi + AMP + L-Glutamate + 2 H+ in the cytosol. Nad(+) Synthase (Glutamine-Hydrolysing) (EC 6.3.5.1), encoded by gvg:HMPREF0421_20632.
- H2O + Deamido-NAD <=> AMP + 2 H+ + Nicotinate ribonucleotide in the cytosol. Deamino-NAD+ nucleotidohydrolase (EC 3.6.1.22, 3.6.1.9), encoded by poc:NCTC13071_01717.
- H2O + Nicotinate ribonucleotide => Nicotinate D-ribonucleoside + Phosphate in the cytosol. Nicotinate D-ribonucleotide phosphohydrolase (EC 3.1.3.5), encoded by bih:BIP78_1623.
- H2O + Nicotinamide ribonucleotide <=> Phosphate + N-Ribosylnicotinamide in the cytosol. Nicotinamide ribonucleotide phosphohydrolase (EC 3.1.3.5), encoded by bih:BIP78_1623.
- N-Ribosylnicotinamide + H2O => H+ + Nicotinamide + beta-D-Ribofuranose in the cytosol. N-ribosylnicotinamide ribohydrolase (EC 3.2.2.-, 3.2.2.1), encoded by tta:Theth_1215 or gvh:HMPREF9231_1032 or gvg:HMPREF0421_21146.

Genes: aaxa:NCTC10138_01451, gvh:HMPREF9231_0401, tep:TepRe1_1603, mul:MUL_3692, gvh:HMPREF9231_0707, tta:Theth_1215, gvh:HMPREF9231_1032, gvg:HMPREF0421_21146, gvg:HMPREF0421_20869, gvg:HMPREF0421_20594, gvg:HMPREF0421_20632, poc:NCTC13071_01717, bih:BIP78_1623

Subsystem: Nicotinate and nicotinamide metabolism